One subsystem of Path2Models BMID000000142518, a genome-scale metabolic model of Gordonibacter pamelaeae 7-10-1-b: 2 reactions and 2 genes.
The model assigns no subsystems; reactions are grouped by the KEGG pathway of their KEGG reaction, so a group may be only a fragment of its pathway. Arrows are two-way because the pipeline did not curate directions.

1. RXN0-6732.c, EC 2.7.8.37
   H(+) + methylphosphonate + ATP <=> alpha-D-ribose 1-methylphosphonate 5-triphosphate + adenine  (intracellular)
   Genes: GPA_26160

2. alpha-D-Ribose 1-methylphosphonate 5-phosphate <=> alpha-D-Ribose-1,2-cyclic-phosphate-5-phosphate + Methane, EC 4.7.1.1
   alpha-D-ribose 1-methylphosphonate 5-phosphate <=> kegg_C20440 + methane  (intracellular)
   Genes: GPA_26200

Genes: GPA_26160, GPA_26200

Subsystem: Phosphonate and phosphinate metabolism